# Biosynthesis of secondary metabolites - Streptococcus iniae YSFST01-82
KEGG pathway siz01110
Organism: Streptococcus iniae YSFST01-82 (Prokaryotes > Bacteria > Bacilli > Streptococcus)
The steps and any description are KEGG's general ones. This genome's genes are matched to them by orthology.
Class: Pathway map

Threonine biosynthesis, aspartate => homoserine => threonine (module M00018, complete in this genome)
1. L-Aspartate <=> 4-Phospho-L-aspartate. ATP + L-Aspartate <=> ADP + 4-Phospho-L-aspartate (R00480, EC 2.7.2.4). Catalysed by aspartate kinase: SI82_02165.
2. 4-Phospho-L-aspartate <=> L-Aspartate 4-semialdehyde. L-Aspartate 4-semialdehyde + Orthophosphate + NADP+ <=> 4-Phospho-L-aspartate + NADPH + H+ (R02291, EC 1.2.1.11). Catalysed by aspartate-semialdehyde dehydrogenase: SI82_04770.
3. L-Aspartate 4-semialdehyde <=> L-Homoserine. L-Homoserine + NAD+ <=> L-Aspartate 4-semialdehyde + NADH + H+ (R01773, EC 1.1.1.3). Catalysed by homoserine dehydrogenase: SI82_05395. Alternatively: L-Homoserine + NADP+ <=> L-Aspartate 4-semialdehyde + NADPH + H+ (R01775, EC 1.1.1.3). Catalysed by homoserine dehydrogenase: SI82_05395.
4. L-Homoserine <=> O-Phospho-L-homoserine. ATP + L-Homoserine <=> ADP + O-Phospho-L-homoserine (R01771, EC 2.7.1.39). Catalysed by homoserine kinase: SI82_05390.
5. O-Phospho-L-homoserine <=> L-Threonine. O-Phospho-L-homoserine + H2O <=> L-Threonine + Orthophosphate (R01466, EC 4.2.3.1). Catalysed by threonine synthase: SI82_00375.

dTDP-L-Rha biosynthesis, Glc-1P => dTDP-L-Rha (module M00793, complete in this genome)
1. D-Glucose 1-phosphate <=> dTDP-glucose. dTTP + D-Glucose 1-phosphate <=> Diphosphate + dTDP-glucose (R02328, EC 2.7.7.24). Catalysed by glucose-1-phosphate thymidylyltransferase: SI82_03910.
2. dTDP-glucose <=> dTDP-4-oxo-6-deoxy-D-glucose. dTDP-glucose <=> dTDP-4-oxo-6-deoxy-D-glucose + H2O (R06513, EC 4.2.1.46). Catalysed by dTDP-glucose 4,6-dehydratase: SI82_03920.
3. dTDP-4-oxo-6-deoxy-D-glucose <=> dTDP-4-dehydro-beta-L-rhamnose (R06514, EC 5.1.3.13). Catalysed by dTDP-4-dehydrorhamnose 3,5-epimerase: SI82_03915.
4. dTDP-4-dehydro-beta-L-rhamnose <=> dTDP-L-rhamnose. dTDP-L-rhamnose + NADP+ <=> dTDP-4-dehydro-beta-L-rhamnose + NADPH + H+ (R02777, EC 1.1.1.133). Catalysed by dTDP-4-dehydrorhamnose reductase: SI82_05885.

C10-C20 isoprenoid biosynthesis, bacteria (module M00364, complete in this genome)
1. Dimethylallyl diphosphate + Isopentenyl diphosphate <=> Geranyl diphosphate. Dimethylallyl diphosphate + Isopentenyl diphosphate <=> Diphosphate + Geranyl diphosphate (R01658, EC 2.5.1.1). Catalysed by geranylgeranyl diphosphate synthase, type II: SI82_03040.
2. Geranyl diphosphate + Isopentenyl diphosphate <=> trans,trans-Farnesyl diphosphate. Geranyl diphosphate + Isopentenyl diphosphate <=> Diphosphate + trans,trans-Farnesyl diphosphate (R02003, EC 2.5.1.10). Catalysed by geranylgeranyl diphosphate synthase, type II: SI82_03040.
3. trans,trans-Farnesyl diphosphate + Isopentenyl diphosphate <=> Geranylgeranyl diphosphate. trans,trans-Farnesyl diphosphate + Isopentenyl diphosphate <=> Diphosphate + Geranylgeranyl diphosphate (R02061, EC 2.5.1.29). Catalysed by geranylgeranyl diphosphate synthase, type II: SI82_03040.

Cysteine biosynthesis, serine => cysteine (module M00021, complete in this genome)
1. L-Serine <=> O-Acetyl-L-serine. L-Serine + Acetyl-CoA <=> O-Acetyl-L-serine + CoA (R00586, EC 2.3.1.30). Catalysed by serine O-acetyltransferase: SI82_01810.
2. O-Acetyl-L-serine + Hydrogen sulfide <=> L-Cysteine. O-Acetyl-L-serine + Hydrogen sulfide <=> L-Cysteine + Acetate (R00897, EC 2.5.1.47). Catalysed by cysteine synthase: SI82_07820.

Lysine biosynthesis, DAP aminotransferase pathway, aspartate => lysine (module M00527, partly present)
1. L-Aspartate <=> 4-Phospho-L-aspartate. Reaction R00480 (SI82_02165), as in step 1 of module M00018.
2. 4-Phospho-L-aspartate <=> L-Aspartate 4-semialdehyde. Reaction R02291 (SI82_04770), as in step 2 of module M00018.
3. L-Aspartate 4-semialdehyde <=> (2S,4S)-4-Hydroxy-2,3,4,5-tetrahydrodipicolinate. L-Aspartate 4-semialdehyde + Pyruvate <=> (2S,4S)-4-Hydroxy-2,3,4,5-tetrahydrodipicolinate + H2O (R10147, EC 4.3.3.7). Catalysed by 4-hydroxy-tetrahydrodipicolinate synthase: SI82_04775.
4. (2S,4S)-4-Hydroxy-2,3,4,5-tetrahydrodipicolinate <=> 2,3,4,5-Tetrahydrodipicolinate. 2,3,4,5-Tetrahydrodipicolinate + NAD+ + H2O <=> (2S,4S)-4-Hydroxy-2,3,4,5-tetrahydrodipicolinate + NADH + H+ (R04198, EC 1.17.1.8). Catalysed by 4-hydroxy-tetrahydrodipicolinate reductase: SI82_05555. Alternatively: 2,3,4,5-Tetrahydrodipicolinate + NADP+ + H2O <=> (2S,4S)-4-Hydroxy-2,3,4,5-tetrahydrodipicolinate + NADPH + H+ (R04199, EC 1.17.1.8). Catalysed by 4-hydroxy-tetrahydrodipicolinate reductase: SI82_05555.
5. 2,3,4,5-Tetrahydrodipicolinate <=> LL-2,6-Diaminoheptanedioate. Reaction R07613. No gene is listed for this step.
6. LL-2,6-Diaminoheptanedioate <=> meso-2,6-Diaminoheptanedioate. Reaction R02735. No gene is listed for this step.
7. meso-2,6-Diaminoheptanedioate <=> L-Lysine. meso-2,6-Diaminoheptanedioate <=> L-Lysine + CO2 (R00451, EC 4.1.1.20). Catalysed by diaminopimelate decarboxylase: SI82_07505.

Shikimate pathway, phosphoenolpyruvate + erythrose-4P => chorismate (module M00022, partly present)
1. Phosphoenolpyruvate + D-Erythrose 4-phosphate <=> 2-Dehydro-3-deoxy-D-arabino-heptonate 7-phosphate. Phosphoenolpyruvate + D-Erythrose 4-phosphate + H2O <=> 2-Dehydro-3-deoxy-D-arabino-heptonate 7-phosphate + Orthophosphate (R01826, EC 2.5.1.54). Catalysed by 3-deoxy-7-phosphoheptulonate synthase: SI82_07415.
2. 2-Dehydro-3-deoxy-D-arabino-heptonate 7-phosphate <=> 3-Dehydroquinate. 2-Dehydro-3-deoxy-D-arabino-heptonate 7-phosphate <=> 3-Dehydroquinate + Orthophosphate (R03083, EC 4.2.3.4). Catalysed by 3-dehydroquinate synthase: SI82_07410.
3. 3-Dehydroquinate <=> 3-Dehydroshikimate. 3-Dehydroquinate <=> 3-Dehydroshikimate + H2O (R03084, EC 4.2.1.10). Catalysed by 3-dehydroquinate dehydratase I: aroD (SI82_05760).
4. 3-Dehydroshikimate <=> Shikimate. Reaction R02413. No gene is listed for this step.
5. Shikimate <=> Shikimate 3-phosphate. ATP + Shikimate <=> ADP + Shikimate 3-phosphate (R02412, EC 2.7.1.71). Catalysed by shikimate kinase: SI82_03500.
6. Shikimate 3-phosphate <=> 5-O-(1-Carboxyvinyl)-3-phosphoshikimate. Phosphoenolpyruvate + Shikimate 3-phosphate <=> Orthophosphate + 5-O-(1-Carboxyvinyl)-3-phosphoshikimate (R03460, EC 2.5.1.19). Catalysed by 3-phosphoshikimate 1-carboxyvinyltransferase: SI82_03495.
7. 5-O-(1-Carboxyvinyl)-3-phosphoshikimate <=> Chorismate. 5-O-(1-Carboxyvinyl)-3-phosphoshikimate <=> Chorismate + Orthophosphate (R01714, EC 4.2.3.5). Catalysed by chorismate synthase: SI82_05755.

C5 isoprenoid biosynthesis, mevalonate pathway (module M00095, partly present)
1. Acetyl-CoA <=> Acetoacetyl-CoA. 2 Acetyl-CoA <=> CoA + Acetoacetyl-CoA (R00238, EC 2.3.1.16). Catalysed by acetyl-CoA acyltransferase: SI82_03625.
2. Acetoacetyl-CoA + Acetyl-CoA <=> (S)-3-Hydroxy-3-methylglutaryl-CoA. (S)-3-Hydroxy-3-methylglutaryl-CoA + CoA <=> Acetyl-CoA + H2O + Acetoacetyl-CoA (R01978, EC 2.3.3.10). Catalysed by hydroxymethylglutaryl-CoA synthase: SI82_05475.
3. (S)-3-Hydroxy-3-methylglutaryl-CoA <=> (R)-Mevalonate. Reaction R02082. No gene is listed for this step.
4. (R)-Mevalonate <=> (R)-5-Phosphomevalonate. ATP + (R)-Mevalonate <=> ADP + (R)-5-Phosphomevalonate (R02245, EC 2.7.1.36). Catalysed by mevalonate kinase: SI82_05500.
5. (R)-5-Phosphomevalonate <=> (R)-5-Diphosphomevalonate. ATP + (R)-5-Phosphomevalonate <=> ADP + (R)-5-Diphosphomevalonate (R03245, EC 2.7.4.2). Catalysed by phosphomevalonate kinase: SI82_05490.
6. (R)-5-Diphosphomevalonate <=> Isopentenyl diphosphate. ATP + (R)-5-Diphosphomevalonate <=> ADP + Orthophosphate + Isopentenyl diphosphate + CO2 (R01121, EC 4.1.1.33). Catalysed by diphosphomevalonate decarboxylase: SI82_05495.
7. Isopentenyl diphosphate <=> Dimethylallyl diphosphate (R01123, EC 5.3.3.2). Catalysed by isopentenyl-diphosphate Delta-isomerase: SI82_05485.

Ornithine-ammonia cycle (module M00978, partly present)
1. Ammonia <=> L-Glutamine. ATP + L-Glutamate + Ammonia <=> ADP + Orthophosphate + L-Glutamine (R00253, EC 6.3.1.2). Catalysed by glutamine synthetase: SI82_08960.
2. L-Glutamine <=> Carbamoyl phosphate. Reaction R00575. No gene is listed for this step.
3. Carbamoyl phosphate <=> L-Citrulline. Carbamoyl phosphate + L-Ornithine <=> Orthophosphate + L-Citrulline (R01398, EC 2.1.3.3). Catalysed by ornithine carbamoyltransferase: SI82_02815, SI82_09050.
4. L-Citrulline <=> N-(L-Arginino)succinate. ATP + L-Citrulline + L-Aspartate <=> AMP + Diphosphate + N-(L-Arginino)succinate (R01954, EC 6.3.4.5). Catalysed by argininosuccinate synthase: SI82_09220.
5. N-(L-Arginino)succinate <=> L-Arginine. N-(L-Arginino)succinate <=> Fumarate + L-Arginine (R01086, EC 4.3.2.1). Catalysed by argininosuccinate lyase: SI82_09215.
6. L-Arginine <=> CO2 + Ammonia. Reaction R13308. No gene is listed for this step.

Trehalose biosynthesis, D-glucose-1P => trehalose (module M00565, partly present)
1. D-Glucose 1-phosphate <=> ADP-glucose. ATP + D-Glucose 1-phosphate <=> Diphosphate + ADP-glucose (R00948, EC 2.7.7.27). Catalysed by glucose-1-phosphate adenylyltransferase: SI82_06020, glgC (SI82_06025).
2. ADP-glucose <=> Amylose. ADP-glucose + Amylose <=> ADP + Amylose (R02421, EC 2.4.1.21). Catalysed by starch synthase: SI82_06015.
3. Amylose <=> Starch (R02110, EC 2.4.1.18). Catalysed by 1,4-alpha-glucan branching enzyme: SI82_06030.
4. Starch <=> Maltodextrin. Reaction R11261. No gene is listed for this step.
5. Maltodextrin <=> 1-alpha-D-[(1->4)-alpha-D-Glucosyl](n-1)-alpha-D-glucopyranoside. Reaction R01824. No gene is listed for this step.
6. 1-alpha-D-[(1->4)-alpha-D-Glucosyl](n-1)-alpha-D-glucopyranoside <=> alpha,alpha-Trehalose. Reaction R11256. No gene is listed for this step.

Further reactions
  3-Oxo-OPC8-CoA <=> OPC6-CoA. OPC6-CoA + Acetyl-CoA <=> CoA + 3-Oxo-OPC8-CoA (R07891, EC 2.3.1.16). Catalysed by acetyl-CoA acyltransferase: SI82_03625.
  3-Oxo-OPC6-CoA <=> OPC4-CoA. OPC4-CoA + Acetyl-CoA <=> CoA + 3-Oxo-OPC6-CoA (R07895, EC 2.3.1.16). Catalysed by acetyl-CoA acyltransferase: SI82_03625.
  3-Oxo-OPC4-CoA <=> (+)-7-Isojasmonic acid CoA. (+)-7-Isojasmonic acid CoA + Acetyl-CoA <=> CoA + 3-Oxo-OPC4-CoA (R07899, EC 2.3.1.16). Catalysed by acetyl-CoA acyltransferase: SI82_03625.
  (S)-3-Hydroxy-3-methylglutaryl-CoA <=> (R)-Mevalonate. (R)-Mevalonate + CoA + 2 NAD+ <=> (S)-3-Hydroxy-3-methylglutaryl-CoA + 2 NADH + 2 H+ (R02081, EC 1.1.1.88). Catalysed by hydroxymethylglutaryl-CoA reductase: SI82_05480.
  3-Methyl-2-oxobutanoic acid <=> L-Valine. L-Valine + 2-Oxoglutarate <=> 3-Methyl-2-oxobutanoic acid + L-Glutamate (R01214, EC 2.6.1.42). Catalysed by branched-chain amino acid aminotransferase: SI82_04390.
  (S)-3-Methyl-2-oxopentanoic acid <=> L-Isoleucine. L-Isoleucine + 2-Oxoglutarate <=> (S)-3-Methyl-2-oxopentanoic acid + L-Glutamate (R02199, EC 2.6.1.42). Catalysed by branched-chain amino acid aminotransferase: SI82_04390.
  3-(Imidazol-4-yl)-2-oxopropyl phosphate <=> L-Histidinol phosphate. L-Histidinol phosphate + 2-Oxoglutarate <=> 3-(Imidazol-4-yl)-2-oxopropyl phosphate + L-Glutamate (R03243, EC 2.6.1.9). Catalysed by histidinol-phosphate aminotransferase: SI82_06195.
  2-Phosphoglycolate <=> Glycolate. 2-Phosphoglycolate + H2O <=> Glycolate + Orthophosphate (R01334, EC 3.1.3.18). Catalysed by phosphoglycolate phosphatase: SI82_10030.
  Glycine <=> L-Serine. 5,10-Methylenetetrahydrofolate + Glycine + H2O <=> Tetrahydrofolate + L-Serine (R00945, EC 2.1.2.1). Catalysed by glycine hydroxymethyltransferase: glyA (SI82_05100).
  Glycine <=> Ammonia. Glycine + Tetrahydrofolate + NAD+ <=> 5,10-Methylenetetrahydrofolate + Ammonia + CO2 + NADH + H+ (R01221, EC 1.4.1.27). Catalysed by dihydrolipoyl dehydrogenase: SI82_04025.
  5-Amino-6-(5'-phospho-D-ribitylamino)uracil <=> 5-Amino-6-(1-D-ribitylamino)uracil. 5-Amino-6-(5'-phospho-D-ribitylamino)uracil + H2O <=> 5-Amino-6-(1-D-ribitylamino)uracil + Orthophosphate (R07280, EC 3.1.3.104). Catalysed by 5-amino-6-(5-phospho-D-ribitylamino)uracil phosphatase: SI82_08235.
  Riboflavin <=> FMN. ATP + Riboflavin <=> ADP + FMN (R00549, EC 2.7.1.26). Catalysed by riboflavin kinase / FMN adenylyltransferase: SI82_04610.
  FMN <=> FAD. ATP + FMN <=> Diphosphate + FAD (R00161, EC 2.7.7.2). Catalysed by riboflavin kinase / FMN adenylyltransferase: SI82_04610.
  1,4-Dihydroxy-2-naphthoate + all-trans-Polyprenyl diphosphate <=> Demethylmenaquinol. all-trans-Polyprenyl diphosphate + 1,4-Dihydroxy-2-naphthoate <=> Demethylmenaquinol + Diphosphate + CO2 (R10757, EC 2.5.1.74). Catalysed by 1,4-dihydroxy-2-naphthoate polyprenyltransferase: SI82_00755.
  D-Fructose 6-phosphate <=> D-Mannose 6-phosphate. D-Mannose 6-phosphate <=> D-Fructose 6-phosphate (R00772, EC 5.3.1.8). Catalysed by mannose-6-phosphate isomerase: SI82_08555.
  4-(Cytidine 5'-diphospho)-2-C-methyl-D-erythritol <=> 2-Phospho-4-(cytidine 5'-diphospho)-2-C-methyl-D-erythritol. 4-(Cytidine 5'-diphospho)-2-C-methyl-D-erythritol + ATP <=> 2-Phospho-4-(cytidine 5'-diphospho)-2-C-methyl-D-erythritol + ADP (R05634, EC 2.7.1.148). Catalysed by 4-diphosphocytidyl-2-C-methyl-D-erythritol kinase: ipk (SI82_00790).
  Anthraniloyl-CoA <=> 2-Methylquinolin-4-ol. Anthraniloyl-CoA + 2 Malonyl-CoA <=> 2-Methylquinolin-4-ol + 3 CO2 + 3 CoA (R12049, EC 2.3.1.-). Catalysed by acyl carrier protein: SI82_00275, SI82_08320.
  L-Methionine <=> S-Adenosyl-L-methionine. Orthophosphate + Diphosphate + S-Adenosyl-L-methionine <=> ATP + L-Methionine + H2O (R00177, EC 2.5.1.6). Catalysed by S-adenosylmethionine synthetase: SI82_03415.
  Chorismate <=> Anthranilate. Chorismate + Ammonia <=> Anthranilate + Pyruvate + H2O (R00985, EC 4.1.3.27). Catalysed by anthranilate synthase component II: SI82_01585.
  Chorismate <=> Anthranilate. Chorismate + L-Glutamine <=> Anthranilate + Pyruvate + L-Glutamate (R00986, EC 4.1.3.27). Catalysed by anthranilate synthase component II: SI82_01585.
  2-Dehydropantoate <=> (R)-Pantoate. (R)-Pantoate + NADP+ <=> 2-Dehydropantoate + NADPH + H+ (R02472, EC 1.1.1.169). Catalysed by 2-dehydropantoate 2-reductase: SI82_05605.
  Chorismate <=> Prephenate (R01715, EC 5.4.99.5). Catalysed by chorismate mutase: SI82_06175.
  Phenylpyruvate <=> L-Phenylalanine. L-Phenylalanine + 2-Oxoglutarate <=> Phenylpyruvate + L-Glutamate (R00694, EC 2.6.1.9). Catalysed by histidinol-phosphate aminotransferase: SI82_06195.
  trans,trans-Farnesyl diphosphate <=> di-trans,poly-cis-Undecaprenyl diphosphate. trans,trans-Farnesyl diphosphate + 8 Isopentenyl diphosphate <=> di-trans,poly-cis-Undecaprenyl diphosphate + 8 Diphosphate (R06447, EC 2.5.1.31). Catalysed by undecaprenyl diphosphate synthase: SI82_01725.
  Acyl-carrier protein + Malonyl-CoA <=> Malonyl-[acyl-carrier protein]. Malonyl-CoA + Acyl-carrier protein <=> CoA + Malonyl-[acyl-carrier protein] (R01626, EC 2.3.1.39). Catalysed by [acyl-carrier-protein] S-malonyltransferase: SI82_08310.
  Acetyl-CoA <=> Malonyl-CoA. ATP + Acetyl-CoA + HCO3- <=> ADP + Orthophosphate + Malonyl-CoA (R00742, EC 6.4.1.2). Catalysed by acetyl-CoA carboxylase, biotin carboxylase subunit: SI82_08285; acetyl-CoA carboxylase carboxyl transferase subunit alpha: SI82_08275; acetyl-CoA carboxylase carboxyl transferase subunit beta: SI82_08280; acetyl-CoA carboxylase biotin carboxyl carrier protein: SI82_08295.
  Propanoyl-CoA + Acetyl-CoA <=> 2-Methylacetoacetyl-CoA. Propanoyl-CoA + Acetyl-CoA <=> CoA + 2-Methylacetoacetyl-CoA (R00927, EC 2.3.1.16). Catalysed by acetyl-CoA acyltransferase: SI82_03625.
  Malonyl-CoA <=> Dodecanoyl-[acyl-carrier protein]. Malonyl-CoA + Acetyl-CoA <=> Dodecanoyl-[acyl-carrier protein] (R11671). Catalysed by 3-oxoacyl-[acyl-carrier protein] reductase: fabG (SI82_07120), SI82_08305; [acyl-carrier-protein] S-malonyltransferase: SI82_08310.
  Oxaloacetate <=> Phosphoenolpyruvate. ATP + Oxaloacetate <=> ADP + Phosphoenolpyruvate + CO2 (R00341, EC 4.1.1.49). Catalysed by phosphoenolpyruvate carboxykinase (ATP): SI82_02095.
  Phosphoenolpyruvate + Glycerone <=> Pyruvate + Glycerone phosphate (R01012, EC 2.7.1.121). Catalysed by phosphoenolpyruvate---glycerone phosphotransferase subunit DhaK: SI82_06790.
  Pyruvate <=> Phosphoenolpyruvate. ATP + Pyruvate <=> ADP + Phosphoenolpyruvate (R00200, EC 2.7.1.40). Catalysed by pyruvate kinase: SI82_04455.
  Pyruvate <=> Acetyl-CoA. Pyruvate + CoA + NAD+ <=> Acetyl-CoA + CO2 + NADH + H+ (R00209, EC 1.2.1.104). Catalysed by pyruvate dehydrogenase E1 component subunit alpha: SI82_04010; pyruvate dehydrogenase E1 component subunit beta: SI82_04015; dihydrolipoyl dehydrogenase: SI82_04025; pyruvate dehydrogenase E2 component (dihydrolipoyllysine-residue acetyltransferase): SI82_04020.
  Pyruvate <=> Acetyl-CoA. 2 Reduced ferredoxin + Acetyl-CoA + CO2 + 2 H+ <=> 2 Oxidized ferredoxin + Pyruvate + CoA (R01196, EC 1.2.7.1). Catalysed by pyruvate-ferredoxin/flavodoxin oxidoreductase: SI82_01420.
  L-Tyrosine <=> 3-(4-Hydroxyphenyl)pyruvate. L-Tyrosine + 2-Oxoglutarate <=> 3-(4-Hydroxyphenyl)pyruvate + L-Glutamate (R00734, EC 2.6.1.9). Catalysed by histidinol-phosphate aminotransferase: SI82_06195.
  Dimethylallyl diphosphate <=> tRNA containing 6-isopentenyladenosine. Dimethylallyl diphosphate + tRNA adenine <=> Diphosphate + tRNA containing 6-isopentenyladenosine (R01122, EC 2.5.1.75). Catalysed by tRNA dimethylallyltransferase: SI82_03845.
  L-Valine <=> 3-Methyl-2-oxobutanoic acid. L-Valine + Pyruvate <=> 3-Methyl-2-oxobutanoic acid + L-Alanine (R01215, EC 2.6.1.66). Catalysed by alanine-synthesizing transaminase: SI82_08455.
  2-Oxoglutarate <=> Succinyl-CoA. 2-Oxoglutarate + CoA + NAD+ <=> Succinyl-CoA + CO2 + NADH + H+ (R08549, EC 1.2.1.105). Catalysed by dihydrolipoyl dehydrogenase: SI82_04025.
  L-Glutamate <=> L-Glutamyl 5-phosphate. ATP + L-Glutamate <=> ADP + L-Glutamyl 5-phosphate (R00239, EC 2.7.2.11). Catalysed by glutamate 5-kinase: SI82_08010.
  3-Phospho-D-glycerate <=> 3-Phospho-D-glyceroyl phosphate. ATP + 3-Phospho-D-glycerate <=> ADP + 3-Phospho-D-glyceroyl phosphate (R01512, EC 2.7.2.3). Catalysed by phosphoglycerate kinase: SI82_08975.
  3-Phospho-D-glycerate <=> 3-Phosphonooxypyruvate. 3-Phospho-D-glycerate + NAD+ <=> 3-Phosphonooxypyruvate + NADH + H+ (R01513, EC 1.1.1.95). Catalysed by D-3-phosphoglycerate dehydrogenase / 2-oxoglutarate reductase: SI82_07240.
  L-Serine <=> Pyruvate. L-Serine <=> Pyruvate + Ammonia (R00220, EC 4.3.1.17). Catalysed by L-serine dehydratase: SI82_10020, SI82_10025.
  L-Serine <=> O-Phospho-L-serine. O-Phospho-L-serine + H2O <=> L-Serine + Orthophosphate (R00582, EC 3.1.3.3). Catalysed by phosphoserine phosphatase: SI82_06130.
  O-Phospho-L-serine <=> 3-Phosphonooxypyruvate. O-Phospho-L-serine + 2-Oxoglutarate <=> 3-Phosphonooxypyruvate + L-Glutamate (R04173, EC 2.6.1.52). Catalysed by phosphoserine aminotransferase: SI82_07250.
  L-Cystathionine <=> L-Homocysteine. L-Cystathionine + H2O <=> L-Homocysteine + Ammonia + Pyruvate (R01286, EC 4.4.1.13). Catalysed by cysteine-S-conjugate beta-lyase: SI82_09585.
  2-Oxo-5-methylthiopentanoic acid <=> Homomethionine. 2-Oxo-5-methylthiopentanoic acid + L-Amino acid <=> Homomethionine + 2-Oxo acid (R08622, EC 2.6.1.-). Catalysed by branched-chain amino acid aminotransferase: SI82_04390.
  D-Glycerate <=> 2-Phospho-D-glycerate. D-Glycerate + ATP <=> 2-Phospho-D-glycerate + ADP (R08572, EC 2.7.1.165). Catalysed by glycerate 2-kinase: SI82_09565.
  2-Phospho-D-glycerate <=> Phosphoenolpyruvate. 2-Phospho-D-glycerate <=> Phosphoenolpyruvate + H2O (R00658, EC 4.2.1.11). Catalysed by enolase 1/2/3: SI82_06110.
  2-Phospho-D-glycerate <=> 3-Phospho-D-glycerate (R01518, EC 5.4.2.11). Catalysed by 2,3-bisphosphoglycerate-dependent phosphoglycerate mutase: SI82_03105.
  Ammonia <=> Carbamoyl phosphate. ATP + Ammonia + HCO3- <=> ADP + Carbamoyl phosphate + H2O (R00150, EC 2.7.2.2). Catalysed by carbamate kinase: SI82_02830, SI82_09045.
  L-Proline <=> (S)-1-Pyrroline-5-carboxylate. L-Proline + NAD+ <=> (S)-1-Pyrroline-5-carboxylate + NADH + H+ (R01248, EC 1.5.1.2). Catalysed by pyrroline-5-carboxylate reductase: SI82_00895.
  L-Proline <=> (S)-1-Pyrroline-5-carboxylate. L-Proline + NADP+ <=> (S)-1-Pyrroline-5-carboxylate + NADPH + H+ (R01251, EC 1.5.1.2). Catalysed by pyrroline-5-carboxylate reductase: SI82_00895.
  ATP + Glycerol <=> ADP + sn-Glycerol 3-phosphate (R00847, EC 2.7.1.30). Catalysed by glycerol kinase: glpK (SI82_08055).
  Phosphatidate <=> CDP-diacylglycerol. CTP + Phosphatidate <=> Diphosphate + CDP-diacylglycerol (R01799, EC 2.7.7.41). Catalysed by phosphatidate cytidylyltransferase: SI82_01730.
  Phosphatidate <=> 1-Acyl-sn-glycerol 3-phosphate. Phosphatidate + CoA <=> 1-Acyl-sn-glycerol 3-phosphate + Acyl-CoA (R02241, EC 2.3.1.51). Catalysed by 1-acyl-sn-glycerol-3-phosphate acyltransferase: SI82_03195.
  1,2-Diacyl-sn-glycerol <=> Phosphatidate. ATP + 1,2-Diacyl-sn-glycerol <=> ADP + Phosphatidate (R02240, EC 2.7.1.107). Catalysed by diacylglycerol kinase (ATP): SI82_06040.
  ADP <=> ATP. ATP + NDP <=> ADP + Nucleoside triphosphate (R00331, EC 2.7.4.6). Catalysed by nucleoside-diphosphate kinase: SI82_04110.
  L-Glutamate 5-semialdehyde <=> L-Glutamyl 5-phosphate. L-Glutamate 5-semialdehyde + Orthophosphate + NADP+ <=> L-Glutamyl 5-phosphate + NADPH + H+ (R03313, EC 1.2.1.41). Catalysed by glutamate-5-semialdehyde dehydrogenase: SI82_08005.
  sn-Glycerol 3-phosphate <=> Glycerone phosphate. sn-Glycerol 3-phosphate + NAD+ <=> Glycerone phosphate + NADH + H+ (R00842, EC 1.1.1.94). Catalysed by glycerol-3-phosphate dehydrogenase (NAD(P)+): SI82_09345.
  sn-Glycerol 3-phosphate <=> Glycerone phosphate. sn-Glycerol 3-phosphate + NADP+ <=> Glycerone phosphate + NADPH + H+ (R00844, EC 1.1.1.94). Catalysed by glycerol-3-phosphate dehydrogenase (NAD(P)+): SI82_09345.
  sn-Glycerol 3-phosphate <=> Glycerone phosphate. sn-Glycerol 3-phosphate + Oxygen <=> Glycerone phosphate + Hydrogen peroxide (R00846, EC 1.1.3.21). Catalysed by alpha-glycerophosphate oxidase: SI82_08050.
  sn-Glycerol 3-phosphate <=> 1-Acyl-sn-glycerol 3-phosphate. Acyl phosphate + sn-Glycerol 3-phosphate <=> 1-Acyl-sn-glycerol 3-phosphate + Orthophosphate (R12241, EC 2.3.1.275). Catalysed by acyl phosphate:glycerol-3-phosphate acyltransferase: SI82_04370.
  D-Ribulose 5-phosphate <=> D-Xylulose 5-phosphate (R01529, EC 5.1.3.1). Catalysed by ribulose-phosphate 3-epimerase: SI82_09030.
  D-Fructose 6-phosphate <=> D-Fructose 1,6-bisphosphate. ATP + D-Fructose 6-phosphate <=> ADP + D-Fructose 1,6-bisphosphate (R00756, EC 2.7.1.11). Catalysed by 6-phosphofructokinase 1: SI82_04450.
  D-Fructose 1,6-bisphosphate <=> Glycerone phosphate + D-Glyceraldehyde 3-phosphate (R01068, EC 4.1.2.13). Catalysed by fructose-bisphosphate aldolase, class II: SI82_01175, SI82_02250.
  D-Glyceraldehyde 3-phosphate <=> Glycerone phosphate (R01015, EC 5.3.1.1). Catalysed by triosephosphate isomerase (TIM): SI82_01180, SI82_06355.
  D-Glyceraldehyde 3-phosphate <=> 3-Phospho-D-glyceroyl phosphate. D-Glyceraldehyde 3-phosphate + Orthophosphate + NAD+ <=> 3-Phospho-D-glyceroyl phosphate + NADH + H+ (R01061, EC 1.2.1.12). Catalysed by glyceraldehyde 3-phosphate dehydrogenase (phosphorylating): SI82_08985.
  D-Glyceraldehyde 3-phosphate + D-Fructose 6-phosphate <=> D-Erythrose 4-phosphate + D-Xylulose 5-phosphate. D-Fructose 6-phosphate + D-Glyceraldehyde 3-phosphate <=> D-Erythrose 4-phosphate + D-Xylulose 5-phosphate (R01067, EC 2.2.1.1). Catalysed by transketolase: SI82_08025, SI82_09725, SI82_09730.
  D-Glyceraldehyde 3-phosphate + Sedoheptulose 7-phosphate <=> D-Xylulose 5-phosphate + D-Ribose 5-phosphate. Sedoheptulose 7-phosphate + D-Glyceraldehyde 3-phosphate <=> D-Ribose 5-phosphate + D-Xylulose 5-phosphate (R01641, EC 2.2.1.1). Catalysed by transketolase: SI82_08025, SI82_09725, SI82_09730.
  D-Ribose 5-phosphate <=> 5-Phospho-alpha-D-ribose 1-diphosphate. ATP + D-Ribose 5-phosphate <=> AMP + 5-Phospho-alpha-D-ribose 1-diphosphate (R01049, EC 2.7.6.1). Catalysed by ribose-phosphate pyrophosphokinase: SI82_00255, SI82_05230.
  D-Ribose 5-phosphate <=> D-Ribulose 5-phosphate (R01056, EC 5.3.1.6). Catalysed by ribose 5-phosphate isomerase A: SI82_04200.
  D-Glyceraldehyde 3-phosphate + Sedoheptulose 7-phosphate <=> D-Erythrose 4-phosphate + D-Fructose 6-phosphate. Sedoheptulose 7-phosphate + D-Glyceraldehyde 3-phosphate <=> D-Erythrose 4-phosphate + D-Fructose 6-phosphate (R08575, EC 2.2.1.2). Catalysed by transaldolase: SI82_01025, SI82_08030.
  D-Fructose 6-phosphate <=> D-Fructose 1,6-bisphosphate. D-Fructose 1,6-bisphosphate + H2O <=> D-Fructose 6-phosphate + Orthophosphate (R00762, EC 3.1.3.11). Catalysed by fructose-1,6-bisphosphatase III: SI82_06305.
  2-Oxoadipate <=> Glutaryl-CoA. 2-Oxoadipate + CoA + NAD+ <=> Glutaryl-CoA + CO2 + NADH + H+ (R01933, EC 1.2.1.-). Catalysed by dihydrolipoyl dehydrogenase: SI82_04025.
  Glutaryl-CoA <=> Crotonoyl-CoA. Glutaryl-CoA + Electron-transferring flavoprotein <=> Crotonoyl-CoA + Reduced electron-transferring flavoprotein + CO2 (R02488, EC 1.3.8.6). Catalysed by glutaryl-CoA dehydrogenase: SI82_03610.
  L-Arginine <=> L-Citrulline. L-Arginine + H2O <=> L-Citrulline + Ammonia (R00552, EC 3.5.3.6). Catalysed by arginine deiminase: SI82_02805.
  D-Glucose 1-phosphate <=> alpha-D-Glucose 6-phosphate (R00959, EC 5.4.2.2). Catalysed by phosphoglucomutase: SI82_04735.
  alpha-D-Glucose 6-phosphate <=> beta-D-Glucose 6-phosphate (R02739, EC 5.3.1.9). Catalysed by glucose-6-phosphate isomerase: pgi (SI82_09385).
  D-Glucono-1,5-lactone 6-phosphate <=> 6-Phospho-D-gluconate. D-Glucono-1,5-lactone 6-phosphate + H2O <=> 6-Phospho-D-gluconate (R02035, EC 3.1.1.31). Catalysed by 6-phosphogluconolactonase: SI82_03930.
  alpha-D-Glucose 6-phosphate <=> beta-D-Fructose 6-phosphate (R02740, EC 5.3.1.9). Catalysed by glucose-6-phosphate isomerase: pgi.
  alpha-D-Glucose 6-phosphate <=> D-Fructose 6-phosphate (R13199, EC 5.3.1.9). Catalysed by glucose-6-phosphate isomerase: pgi.
  D-Glucose 1-phosphate <=> D-Glucose 6-phosphate (R08639, EC 5.4.2.2). Catalysed by phosphoglucomutase: SI82_04735.
  D-Glucose 6-phosphate <=> D-Glucose. ATP + D-Glucose <=> ADP + D-Glucose 6-phosphate (R00299, EC 2.7.1.2). Catalysed by glucokinase: SI82_02920.
  D-Glucose 6-phosphate <=> D-Fructose 6-phosphate (R00771, EC 5.3.1.9). Catalysed by glucose-6-phosphate isomerase: pgi.
  1D-myo-Inositol 3-phosphate <=> myo-Inositol. 1D-myo-Inositol 3-phosphate + H2O <=> myo-Inositol + Orthophosphate (R01187, EC 3.1.3.25). Catalysed by myo-inositol-1(or 4)-monophosphatase: SI82_04625.
  Starch <=> D-Glucose 1-phosphate. Starch + Orthophosphate <=> Amylose + D-Glucose 1-phosphate (R02111, EC 2.4.1.1). Catalysed by glycogen phosphorylase: SI82_03820; 4-alpha-glucanotransferase: SI82_03815; pullulanase: SI82_06035.
  Starch <=> Maltose + Dextrin. Starch <=> Dextrin + Maltose (R02112, EC 3.2.1.133). Catalysed by cyclomaltodextrinase / maltogenic alpha-amylase / neopullulanase: SI82_03760.
  Maltodextrin <=> Maltose. Maltodextrin + H2O <=> Maltose (R11262, EC 3.2.1.133). Catalysed by cyclomaltodextrinase / maltogenic alpha-amylase / neopullulanase: SI82_03760.
  Penicillin <=> Penicilloic acid. Penicillin + H2O <=> Penicilloic acid (R06363, EC 3.5.2.6). Catalysed by beta-lactamase class A: SI82_03220.
  Aminofructose 6-phosphate <=> Iminoerythrose 4-phosphate. Aminofructose 6-phosphate + D-Ribose 5-phosphate <=> Iminoerythrose 4-phosphate + Sedoheptulose 7-phosphate (R06590, EC 2.2.1.1). Catalysed by transketolase: SI82_08025, SI82_09725, SI82_09730.
  AMP <=> ADP. ATP + AMP <=> 2 ADP (R00127, EC 2.7.4.3). Catalysed by adenylate kinase: SI82_00500.
  IMP <=> Xanthosine 5'-phosphate. IMP + NAD+ + H2O <=> Xanthosine 5'-phosphate + NADH + H+ (R01130, EC 1.1.1.205). Catalysed by IMP dehydrogenase: SI82_10090.
  Xanthosine 5'-phosphate <=> Xanthine. Xanthosine 5'-phosphate + Diphosphate <=> Xanthine + 5-Phospho-alpha-D-ribose 1-diphosphate (R02142, EC 2.4.2.22, 2.4.2.8). Catalysed by hypoxanthine phosphoribosyltransferase: SI82_00065; xanthine phosphoribosyltransferase: SI82_05170.
  Xanthosine 5'-phosphate <=> Xanthosine. Xanthosine 5'-phosphate + H2O <=> Xanthosine + Orthophosphate (R02719, EC 3.1.3.5). Catalysed by 5'-nucleotidase: SI82_05515.
  Xanthosine <=> Xanthine. Xanthosine + Orthophosphate <=> Xanthine + alpha-D-Ribose 1-phosphate (R02297, EC 2.4.2.1). Catalysed by purine-nucleoside phosphorylase: SI82_04215; purine-nucleoside phosphorylase: SI82_04220.
  L-Asparagine <=> L-Aspartate. ATP + L-Aspartate + Ammonia <=> AMP + Diphosphate + L-Asparagine (R00483, EC 6.3.1.1). Catalysed by aspartate--ammonia ligase: SI82_02835.
  L-Asparagine <=> L-Aspartate. L-Asparagine + H2O <=> L-Aspartate + Ammonia (R00485, EC 3.5.1.1). Catalysed by L-asparaginase: SI82_08475.
  (S)-Lactate <=> Pyruvate. (S)-Lactate + NAD+ <=> Pyruvate + NADH + H+ (R00703, EC 1.1.1.27). Catalysed by L-lactate dehydrogenase: SI82_05080, SI82_05745.
  Ethanol <=> Acetaldehyde. Ethanol + NAD+ <=> Acetaldehyde + NADH + H+ (R00754, EC 1.1.1.1). Catalysed by acetaldehyde dehydrogenase / alcohol dehydrogenase: SI82_00370, SI82_01345; alcohol dehydrogenase, propanol-preferring: adhP (SI82_00705).
  L-Leucine <=> 4-Methyl-2-oxopentanoate. L-Leucine + 2-Oxoglutarate <=> 4-Methyl-2-oxopentanoate + L-Glutamate (R01090, EC 2.6.1.42). Catalysed by branched-chain amino acid aminotransferase: SI82_04390.
  alpha-D-Glucose <=> beta-D-Glucose (R01602, EC 5.1.3.3). Catalysed by aldose 1-epimerase: SI82_01090.
  beta-D-Glucose <=> beta-D-Glucose 6-phosphate. ATP + beta-D-Glucose <=> ADP + beta-D-Glucose 6-phosphate (R01600, EC 2.7.1.2). Catalysed by glucokinase: SI82_02920.
  Apo-[acyl-carrier protein] <=> Acyl-carrier protein. CoA + Apo-[acyl-carrier protein] <=> Adenosine 3',5'-bisphosphate + Acyl-carrier protein (R01625, EC 2.7.8.7). Catalysed by holo-[acyl-carrier protein] synthase: SI82_08545.
  alpha-D-Glucose <=> alpha-D-Glucose 6-phosphate. ATP + alpha-D-Glucose <=> ADP + alpha-D-Glucose 6-phosphate (R01786, EC 2.7.1.2). Catalysed by glucokinase: SI82_02920.
  N6-Acetyl-LL-2,6-diaminoheptanedioate <=> LL-2,6-Diaminoheptanedioate. N6-Acetyl-LL-2,6-diaminoheptanedioate + H2O <=> Acetate + LL-2,6-Diaminoheptanedioate (R02733, EC 3.5.1.47). Catalysed by N-acetyldiaminopimelate deacetylase: SI82_09375.
  1-(5'-Phosphoribosyl)-5-amino-4-(N-succinocarboxamide)-imidazole <=> 1-(5'-Phosphoribosyl)-5-amino-4-imidazolecarboxamide. 1-(5'-Phosphoribosyl)-5-amino-4-(N-succinocarboxamide)-imidazole <=> Fumarate + 1-(5'-Phosphoribosyl)-5-amino-4-imidazolecarboxamide (R04559, EC 4.3.2.2). Catalysed by adenylosuccinate lyase: SI82_00340.
  N6-Acetyl-LL-2,6-diaminoheptanedioate <=> N-Acetyl-L-2-amino-6-oxopimelate. N6-Acetyl-LL-2,6-diaminoheptanedioate + 2-Oxoglutarate <=> N-Acetyl-L-2-amino-6-oxopimelate + L-Glutamate (R04467, EC 2.6.1.-). Catalysed by aminotransferase: SI82_00260.
  Links Sinigrin and Sinigrin-6-phosphate. Sinigrin + Protein N(pi)-phospho-L-histidine <=> Sinigrin-6-phosphate + Protein histidine (R13791, EC 2.7.1.-). Catalysed by beta-glucoside PTS system EIICBA component: SI82_05295.
  UDP-glucose <=> D-Glucose 1-phosphate. UTP + D-Glucose 1-phosphate <=> Diphosphate + UDP-glucose (R00289, EC 2.7.7.9). Catalysed by UTP--glucose-1-phosphate uridylyltransferase: SI82_09350.
  D-Fructose <=> D-Fructose 6-phosphate. ATP + D-Fructose <=> ADP + D-Fructose 6-phosphate (R00760, EC 2.7.1.4). Catalysed by fructokinase: SI82_08560.
  Sucrose <=> D-Fructose. Sucrose + H2O <=> D-Fructose + D-Glucose (R00801, EC 3.2.1.26). Catalysed by beta-fructofuranosidase: SI82_08570.
  Enzyme N6-(dihydrolipoyl)lysine + NAD+ <=> Enzyme N6-(lipoyl)lysine + NADH + H+ (R07618, EC 1.8.1.4). Catalysed by dihydrolipoyl dehydrogenase: SI82_04025.
  Sinigrin-6-phosphate + H2O <=> Allyl isothiocyanate + Sulfate + D-Glucose 6-phosphate (R13792, EC 3.2.1.86). Catalysed by 6-phospho-beta-glucosidase: SI82_01895, SI82_05270, SI82_05285, SI82_06685.

Other genes on the map
  SI82_08410: pyruvate phosphate dikinase [K01006; EC 2.7.9.1]
  SI82_00270: phosphate acyltransferase [K03621; EC 2.3.1.274]

Modules complete in this genome
  Cysteine biosynthesis, serine => cysteine (M00021)
  C10-C20 isoprenoid biosynthesis, bacteria (M00364)
  Threonine biosynthesis, aspartate => homoserine => threonine (M00018)
  dTDP-L-Rha biosynthesis, Glc-1P => dTDP-L-Rha (M00793)

Related pathways
  Glycolysis / Gluconeogenesis; Citrate cycle (TCA cycle); Pentose phosphate pathway; Ascorbate and aldarate metabolism; Arginine biosynthesis; Purine metabolism; Alanine, aspartate and glutamate metabolism; Glycine, serine and threonine metabolism; Monobactam biosynthesis; Cysteine and methionine metabolism; Valine, leucine and isoleucine degradation; Valine, leucine and isoleucine biosynthesis; Lysine biosynthesis; Carbapenem biosynthesis; Histidine metabolism; Tryptophan metabolism; Phenylalanine, tyrosine and tryptophan biosynthesis; Cyanoamino acid metabolism; Starch and sucrose metabolism; Streptomycin biosynthesis; Polyketide sugar unit biosynthesis; Acarbose and validamycin biosynthesis; Glycerophospholipid metabolism; alpha-Linolenic acid metabolism; Glyoxylate and dicarboxylate metabolism; Butanoate metabolism; Riboflavin metabolism; Pantothenate and CoA biosynthesis; Terpenoid backbone biosynthesis
